One subsystem of GCA_025148125.1 (dienerlab/2026_strain_course), a genome-scale metabolic model of an organism or community that the file does not name: 4 reactions and 1 gene.

- NAD + 3beta-Hydroxy-4beta-methyl-5alpha-cholest-7-ene-4alpha-carboxylate => CO2 + NADH + 4alpha-Methyl-5alpha-cholest-7-en-3-one in the cytosol. 3beta-hydroxy-4beta-methyl-5alpha-cholest-7-ene-4alpha-carboxylate:NAD+ 3-oxidoreductase (decarboxylating) (EC 1.1.1.170), encoded by CP102267_1_1713.
- NADP + 3beta-Hydroxy-4beta-methyl-5alpha-cholest-7-ene-4alpha-carboxylate => CO2 + NADPH + 4alpha-Methyl-5alpha-cholest-7-en-3-one in the cytosol. 3beta-hydroxy-4beta-methyl-5alpha-cholest-7-ene-4alpha-carboxylate:NADP+ 3-oxidoreductase (decarboxylating) (EC 1.1.1.170), encoded by CP102267_1_1713.
- 3 H+ + 3 O2 + 3 NADPH + Methostenol => 4 H2O + CO2 + 3 NADP + Lathosterol in the cytosol. rxn06655 (EC 1.1.1.170), encoded by CP102267_1_1713.
- NADP + 4alpha-Methylzymosterol-4-carboxylate => CO2 + NADPH + 3-Keto-4-methylzymosterol in the cytosol. rxn07325 (EC 1.1.1.170), encoded by CP102267_1_1713.

Subsystem: zymosterol biosynthesis